One subsystem of Coproplasma_stercoravium_corn_gapFilled_adapted (ParkinsonLab/Chicken_microbiome), a genome-scale metabolic model of an organism or community that the file does not name: 21 reactions and 3 genes.

1. L-Leucine:2-oxoglutarate aminotransferase, EC 2.6.1.42
   2-Oxoglutarate + L-Leucine <-> L-Glutamate + 4MOP  (cytosol)

2. L-Valine:2-oxoglutarate aminotransferase, EC 2.6.1.42
   2-Oxoglutarate + L-Valine <-> L-Glutamate + 3-Methyl-2-oxobutanoate  (cytosol)

3. L-Isoleucine:2-oxoglutarate aminotransferase, EC 2.6.1.42
   2-Oxoglutarate + L-Isoleucine <-> L-Glutamate + 3MOP  (cytosol)

4. (R)-2,3-Dihydroxy-3-methylbutanoate:NADP+ oxidoreductase (isomerizing), EC 1.1.1.86, 1.1.1.89
   NADP + (2R)-2,3-dihydroxy-3-methylbutanoate <-> H+ + NADPH + (2S)-2-hydroxy-2-methyl-3-oxobutanoate  (cytosol)
   Genes: k141_1586_1405_2385

5. (S)-2-Acetolactate pyruvate-lyase (carboxylating), EC 2.2.1.6, 4.1.3.18
   TPP + (2S)-2-hydroxy-2-methyl-3-oxobutanoate <-> Pyruvate + 2-Hydroxyethyl-ThPP  (cytosol)
   Genes: k141_1685_2799_4400

6. pyruvate:pyruvate acetaldehydetransferase (decarboxylating), EC 2.2.1.6, 4.1.3.18
   2 Pyruvate + H+ -> CO2 + ALCTT  (cytosol)
   Genes: k141_1685_2799_4400

7. 2-Acetolactate pyruvate-lyase (carboxylating), EC 2.2.1.6, 4.1.3.18
   ALCTT + TPP <-> Pyruvate + 2-Hydroxyethyl-ThPP  (cytosol)
   Genes: k141_1685_2799_4400

8. pyruvate:thiamin diphosphate acetaldehydetransferase (decarboxylating), EC 2.2.1.6, 4.1.3.18
   Pyruvate + H+ + TPP -> CO2 + 2-Hydroxyethyl-ThPP  (cytosol)
   Genes: k141_1685_2799_4400

9. (S)-2-Aceto-2-hydroxybutanoate pyruvate-lyase (carboxylating), EC 2.2.1.6, 4.1.3.18
   2-Hydroxyethyl-ThPP + 2-Oxobutyrate <-> TPP + 2-Aceto-2-hydroxybutanoate  (cytosol)
   Genes: k141_1685_2799_4400

10. (S)-2-Aceto-2-hydroxybutanoate:NADP+ oxidoreductase (isomerizing), EC 1.1.1.86, 1.1.1.89
   2-Aceto-2-hydroxybutanoate <-> (R)-3-Hydroxy-3-methyl-2-oxopentanoate  (cytosol)
   Genes: k141_1586_1405_2385

11. (R)-2,3-Dihydroxy-3-methylpentanoate:NADP+ oxidoreductase (isomerizing), EC 1.1.1.86, 1.1.1.89
   NADP + 2,3-Dihydroxy-3-methylvalerate <-> H+ + NADPH + (R)-3-Hydroxy-3-methyl-2-oxopentanoate  (cytosol)
   Genes: k141_1586_1405_2385

12. ketol-acid reductoisomerase (2-Acetolactate), EC 1.1.1.86, 1.1.1.89
   H+ + NADPH + 2-Aceto-2-hydroxybutanoate <-> NADP + 2,3-Dihydroxy-3-methylvalerate  (cytosol)
   Genes: k141_1586_1405_2385

13. (R)-2,3-Dihydroxy-3-methylpentanoate hydro-lyase, EC 4.2.1.9
   2,3-Dihydroxy-3-methylvalerate -> H2O + 3MOP  (cytosol)
   Genes: k141_1367_2382_763

14. dihydroxy-acid dehydratase (2,3-dihydroxy-3-methylpentanoate), EC 4.2.1.9
   2,3-Dihydroxy-3-methylvalerate -> H2O + (R)-2-Oxo-3-methylpentanoate  (cytosol)
   Genes: k141_1367_2382_763

15. pyruvate:2-oxobutanoate acetaldehydetransferase (decarboxylating), EC 2.2.1.6, 4.1.3.18
   Pyruvate + H+ + 2-Oxobutyrate -> CO2 + 2-Aceto-2-hydroxybutanoate  (cytosol)
   Genes: k141_1685_2799_4400

16. pyruvate:pyruvate acetaldehydetransferase (decarboxylating), EC 2.2.1.6, 4.1.3.18
   2 Pyruvate + H+ -> CO2 + (2S)-2-hydroxy-2-methyl-3-oxobutanoate  (cytosol)
   Genes: k141_1685_2799_4400

17. (S)-2-Acetolactate methylmutase, EC 1.1.1.86, 1.1.1.89
   (2S)-2-hydroxy-2-methyl-3-oxobutanoate <-> 2-Oxo-3-hydroxyisovalerate  (cytosol)
   Genes: k141_1586_1405_2385

18. (R)-2,3-Dihydroxy-3-methylbutanoate:NADP+ oxidoreductase (isomerizing), EC 1.1.1.86, 1.1.1.89
   NADP + 2,3-Dihydroxy-isovalerate <-> H+ + NADPH + 2-Oxo-3-hydroxyisovalerate  (cytosol)
   Genes: k141_1586_1405_2385

19. 2,3-Dihydroxy-3-methylbutanoate:NADP+ oxidoreductase (isomerizing), EC 1.1.1.86, 1.1.1.89
   ALCTT + H+ + NADPH -> NADP + 2,3-Dihydroxy-isovalerate  (cytosol)
   Genes: k141_1586_1405_2385

20. 2,3-Dihydroxy-3-methylbutanoate hydro-lyase, EC 4.2.1.9
   2,3-Dihydroxy-isovalerate -> H2O + 3-Methyl-2-oxobutanoate  (cytosol)
   Genes: k141_1367_2382_763

21. (R)-2,3-Dihydroxy-3-methylbutanoate hydro-lyase, EC 4.2.1.9
   (2R)-2,3-dihydroxy-3-methylbutanoate -> H2O + 3-Methyl-2-oxobutanoate  (cytosol)
   Genes: k141_1367_2382_763

Genes: k141_1685_2799_4400, k141_1367_2382_763, k141_1586_1405_2385

Subsystem: L-valine biosynthesis